382_genome (pavan-kumar-s/community_modelling): coenzyme A biosynthesis II (eukaryotic)
Organism: an organism or community that the file does not name
3 reactions and 3 genes.

1. N-[(R)-4'-Phosphopantothenoyl]-L-cysteine carboxy-lyase (rxn02341_c0), EC 4.1.1.36
   H+ + (R)-4'-Phosphopantothenoyl-L-cysteine => CO2 + Phosphopantetheine  (cytosol)
   Genes: NODE_1_2357122_2358333

2. ATP:pantetheine-4'-phosphate adenylyltransferase (rxn02175_c0), EC 2.7.7.3
   ATP + Phosphopantetheine <=> PPi + Dephospho-CoA  (cytosol)
   Genes: NODE_1_2354210_2354683

3. ATP:dephospho-CoA 3'-phosphotransferase (rxn00100_c0), EC 2.7.1.24
   ATP + Dephospho-CoA => H+ + ADP + CoA  (cytosol)
   Genes: NODE_1_3399965_3399348

Genes: NODE_1_3399965_3399348, NODE_1_2354210_2354683, NODE_1_2357122_2358333